A KEGG organism pathway
Organism: Nostoc flagelliforme (Prokaryotes > Bacteria > Cyanobacteriota > Nostoc) (part 3 of 7)
The steps and any description are KEGG's general ones. This genome's genes are matched to them by orthology.

## Reaction sequence 33
3) [Dihydrolipoyllysine-residue acetyltransferase] S-acetyldihydrolipoyllysine => Acetyl-CoA + Enzyme N6-(dihydrolipoyl)lysine. Acetyl-CoA + Enzyme N6-(dihydrolipoyl)lysine <=> CoA + [Dihydrolipoyllysine-residue acetyltransferase] S-acetyldihydrolipoyllysine (R02569, EC 2.3.1.12). Catalysed by pyruvate dehydrogenase E2 component (dihydrolipoyllysine-residue acetyltransferase): COO91_02841.
  Alternative to steps 1-3: Pyruvate <=> Acetyl-CoA. Pyruvate + CoA + NAD+ <=> Acetyl-CoA + CO2 + NADH + H+ (R00209, EC 1.2.1.104). Catalysed by pyruvate dehydrogenase E1 component subunit alpha: COO91_03040; pyruvate dehydrogenase E1 component subunit beta: COO91_04566; dihydrolipoyl dehydrogenase: COO91_06008; pyruvate dehydrogenase E2 component (dihydrolipoyllysine-residue acetyltransferase): COO91_02841. Alternatively: 2 Reduced ferredoxin + Acetyl-CoA + CO2 + 2 H+ <=> 2 Oxidized ferredoxin + Pyruvate + CoA (R01196, EC 1.2.7.1). Catalysed by pyruvate-ferredoxin/flavodoxin oxidoreductase: COO91_07557. Alternatively: Pyruvate + CoA + Oxidized flavodoxin <=> Acetyl-CoA + CO2 + Reduced flavodoxin (R10866, EC 1.2.8.1). Catalysed by pyruvate-ferredoxin/flavodoxin oxidoreductase: COO91_07557.
4) Enzyme N6-(dihydrolipoyl)lysine <=> Enzyme N6-(lipoyl)lysine. Enzyme N6-(dihydrolipoyl)lysine + NAD+ <=> Enzyme N6-(lipoyl)lysine + NADH + H+ (R07618, EC 1.8.1.4). Catalysed by dihydrolipoyl dehydrogenase: COO91_06008.

## Reaction sequence 34
1) D-Glucose 1-phosphate <=> dTDP-glucose. dTTP + D-Glucose 1-phosphate <=> Diphosphate + dTDP-glucose (R02328, EC 2.7.7.24). Catalysed by glucose-1-phosphate thymidylyltransferase: COO91_01281, COO91_06402.
2) dTDP-glucose <=> dTDP-4-oxo-6-deoxy-D-glucose. dTDP-glucose <=> dTDP-4-oxo-6-deoxy-D-glucose + H2O (R06513, EC 4.2.1.46). Catalysed by dTDP-glucose 4,6-dehydratase: COO91_04801.
3) dTDP-4-oxo-6-deoxy-D-glucose <=> dTDP-4-dehydro-beta-L-rhamnose (R06514, EC 5.1.3.13). Catalysed by dTDP-4-dehydrorhamnose 3,5-epimerase: COO91_02149, COO91_06401.
4) dTDP-4-dehydro-beta-L-rhamnose <=> dTDP-L-rhamnose. dTDP-L-rhamnose + NADP+ <=> dTDP-4-dehydro-beta-L-rhamnose + NADPH + H+ (R02777, EC 1.1.1.133). Catalysed by dTDP-4-dehydrorhamnose reductase: COO91_03925, COO91_06400, COO91_07512.

## Reaction sequence 35
1) Octanoyl-[acp] <=> [Lipoyl-carrier protein E2]-N6-octanoyl-L-lysine. Octanoyl-[acp] + Lipoyl-carrier protein E2 <=> [Lipoyl-carrier protein E2]-N6-octanoyl-L-lysine + Acyl-carrier protein (R12427, EC 2.3.1.181). Catalysed by lipoyl(octanoyl) transferase: COO91_07386.
2) [Lipoyl-carrier protein E2]-N6-octanoyl-L-lysine <=> Enzyme N6-(dihydrolipoyl)lysine. [Lipoyl-carrier protein E2]-N6-octanoyl-L-lysine + [Fe-S] cluster scaffold protein carrying a [4Fe-4S]2+ cluster + 2 S-Adenosyl-L-methionine + 2 Reduced [2Fe-2S] ferredoxin + 8 H+ <=> Enzyme N6-(dihydrolipoyl)lysine + [Fe-S] cluster scaffold protein + 2 Hydrogen sulfide + 4 Fe2+ + 2 L-Methionine + 2 5'-Deoxyadenosine + 2 Oxidized [2Fe-2S] ferredoxin (R12423, EC 2.8.1.8). Catalysed by lipoyl synthase: COO91_00575, COO91_04586.
3) From the substrate of step 1: Octanoyl-[acp] <=> [Glycine cleavage system H]-N6-octanoyl-L-lysine. Octanoyl-[acp] + Glycine cleavage system H <=> [Glycine cleavage system H]-N6-octanoyl-L-lysine + Acyl-carrier protein (R12428, EC 2.3.1.181). Catalysed by lipoyl(octanoyl) transferase: COO91_07386.
4) [Glycine cleavage system H]-N6-octanoyl-L-lysine <=> Dihydrolipoylprotein. [Glycine cleavage system H]-N6-octanoyl-L-lysine + [Fe-S] cluster scaffold protein carrying a [4Fe-4S]2+ cluster + 2 S-Adenosyl-L-methionine + 2 Reduced [2Fe-2S] ferredoxin + 8 H+ <=> Dihydrolipoylprotein + [Fe-S] cluster scaffold protein + 2 Hydrogen sulfide + 4 Fe2+ + 2 L-Methionine + 2 5'-Deoxyadenosine + 2 Oxidized [2Fe-2S] ferredoxin (R12424, EC 2.8.1.8). Catalysed by lipoyl synthase: COO91_00575, COO91_04586.

## Reaction sequence 36
1) Lycopene <=> gamma-Carotene (R05341, EC 5.5.1.19). Catalysed by lycopene cyclase CruA: COO91_04358; lycopene cyclase CruP: COO91_00204.
2) gamma-Carotene <=> beta-Carotene (R03824, EC 5.5.1.19). Catalysed by lycopene cyclase CruA: COO91_04358; lycopene cyclase CruP: COO91_00204.
3) beta-Carotene => beta-Cryptoxanthin. beta-Carotene + 2 Reduced ferredoxin + H+ + Oxygen <=> beta-Cryptoxanthin + 2 Oxidized ferredoxin + H2O (R07558, EC 1.14.13.-). Catalysed by beta-carotene hydroxylase: COO91_04752.
4) beta-Cryptoxanthin => Zeaxanthin. beta-Cryptoxanthin + 2 Reduced ferredoxin + H+ + Oxygen <=> Zeaxanthin + 2 Oxidized ferredoxin + H2O (R07559, EC 1.14.13.-). Catalysed by beta-carotene hydroxylase: COO91_04752.

## Reaction sequence 37
1) Dimethylallyl diphosphate + Isopentenyl diphosphate <=> Geranyl diphosphate. Dimethylallyl diphosphate + Isopentenyl diphosphate <=> Diphosphate + Geranyl diphosphate (R01658, EC 2.5.1.1). Catalysed by geranylgeranyl diphosphate synthase, type II: COO91_01269, COO91_04114.
2) Geranyl diphosphate + Isopentenyl diphosphate <=> trans,trans-Farnesyl diphosphate. Geranyl diphosphate + Isopentenyl diphosphate <=> Diphosphate + trans,trans-Farnesyl diphosphate (R02003, EC 2.5.1.10). Catalysed by geranylgeranyl diphosphate synthase, type II: COO91_01269, COO91_04114.
3) trans,trans-Farnesyl diphosphate + Isopentenyl diphosphate <=> Geranylgeranyl diphosphate. trans,trans-Farnesyl diphosphate + Isopentenyl diphosphate <=> Diphosphate + Geranylgeranyl diphosphate (R02061, EC 2.5.1.29). Catalysed by geranylgeranyl diphosphate synthase, type II: COO91_01269, COO91_04114.

## Reaction sequence 38
1) L-Glutamate <=> L-Glutamyl 5-phosphate. ATP + L-Glutamate <=> ADP + L-Glutamyl 5-phosphate (R00239, EC 2.7.2.11). Catalysed by glutamate 5-kinase: COO91_05624.
2) L-Glutamyl 5-phosphate <=> L-Glutamate 5-semialdehyde. L-Glutamate 5-semialdehyde + Orthophosphate + NADP+ <=> L-Glutamyl 5-phosphate + NADPH + H+ (R03313, EC 1.2.1.41). Catalysed by glutamate-5-semialdehyde dehydrogenase: COO91_06982, COO91_09028.
3) L-Glutamate 5-semialdehyde <=> (S)-1-Pyrroline-5-carboxylate. L-Glutamate 5-semialdehyde <=> (S)-1-Pyrroline-5-carboxylate + H2O (R03314). Non-enzymatic.
4) (S)-1-Pyrroline-5-carboxylate <=> L-Proline. L-Proline + NADP+ <=> (S)-1-Pyrroline-5-carboxylate + NADPH + H+ (R01251, EC 1.5.1.2). Catalysed by pyrroline-5-carboxylate reductase: COO91_03216.

## Reaction sequence 39
1) Triacylglycerol <=> 1,2-Diacyl-sn-glycerol. Triacylglycerol + H2O <=> 1,2-Diacyl-sn-glycerol + Fatty acid (R02250, EC 3.1.1.3). Catalysed by triacylglycerol lipase: COO91_02383.
2) 1,2-Diacyl-sn-glycerol <=> 1-Acylglycerol. 1,2-Diacyl-sn-glycerol + H2O <=> 1-Acylglycerol + Fatty acid (R02687, EC 3.1.1.3). Catalysed by triacylglycerol lipase: COO91_02383.
3) 1-Acylglycerol <=> Glycerol. 1-Acylglycerol + H2O <=> Glycerol + Fatty acid (R01351, EC 3.1.1.23). Catalysed by acylglycerol lipase: COO91_06524.

## Reaction sequence 40
1) Phosphatidylethanolamine <=> Phosphatidyl-N-methylethanolamine. S-Adenosyl-L-methionine + Phosphatidylethanolamine <=> S-Adenosyl-L-homocysteine + Phosphatidyl-N-methylethanolamine (R02056, EC 2.1.1.17). Catalysed by phosphatidylethanolamine/phosphatidyl-N-methylethanolamine N-methyltransferase: COO91_05536.
2) Phosphatidyl-N-methylethanolamine <=> Phosphatidyl-N-dimethylethanolamine. S-Adenosyl-L-methionine + Phosphatidyl-N-methylethanolamine <=> S-Adenosyl-L-homocysteine + Phosphatidyl-N-dimethylethanolamine (R03424, EC 2.1.1.71). Catalysed by phosphatidylethanolamine/phosphatidyl-N-methylethanolamine N-methyltransferase: COO91_05536.
3) Phosphatidyl-N-dimethylethanolamine <=> Phosphatidylcholine. S-Adenosyl-L-methionine + Phosphatidyl-N-dimethylethanolamine <=> S-Adenosyl-L-homocysteine + Phosphatidylcholine (R01320, EC 2.1.1.71). Catalysed by phosphatidylethanolamine/phosphatidyl-N-methylethanolamine N-methyltransferase: COO91_05536.

## Reaction sequence 41
1) D-Fructose 6-phosphate <=> D-Mannose 6-phosphate. D-Mannose 6-phosphate <=> D-Fructose 6-phosphate (R00772, EC 5.3.1.8). Catalysed by mannose-6-phosphate isomerase: COO91_04530, COO91_06450.
2) D-Mannose 6-phosphate <=> D-Mannose 1-phosphate (R01818, EC 5.4.2.8). Catalysed by mannose-1-phosphate guanylyltransferase / phosphomannomutase: COO91_06760.
3) D-Mannose 1-phosphate <=> GDP-mannose. GTP + D-Mannose 1-phosphate <=> Diphosphate + GDP-mannose (R00885, EC 2.7.7.13). Catalysed by mannose-1-phosphate guanylyltransferase: COO91_07228; mannose-1-phosphate guanylyltransferase: COO91_01564; mannose-1-phosphate guanylyltransferase / phosphomannomutase: COO91_06760.

## Reaction sequence 42
1) L-Serine <=> O-Acetyl-L-serine. L-Serine + Acetyl-CoA <=> O-Acetyl-L-serine + CoA (R00586, EC 2.3.1.30). Catalysed by serine O-acetyltransferase: COO91_01546, COO91_05484, COO91_06866, COO91_07591.
2) O-Acetyl-L-serine + Hydrogen sulfide <=> L-Cysteine. O-Acetyl-L-serine + Hydrogen sulfide <=> L-Cysteine + Acetate (R00897, EC 2.5.1.47). Catalysed by cysteine synthase: COO91_01548, COO91_05134, COO91_05594, COO91_06382.

## Reaction sequence 43
1) Nitrate <=> Nitrite. Nitrite + H2O + 2 Oxidized ferredoxin <=> Nitrate + 2 Reduced ferredoxin (R00791, EC 1.7.7.2). Catalysed by ferredoxin-nitrate reductase: COO91_05894.
2) Nitrite <=> Ammonia. Ammonia + 2 H2O + 6 Oxidized ferredoxin <=> Nitrite + 6 Reduced ferredoxin + 6 H+ (R00790, EC 1.7.7.1). Catalysed by ferredoxin-nitrite reductase: COO91_00301, COO91_05896.

## Reaction sequence 44
1) Phosphoenolpyruvate + CO2 <=> Oxaloacetate. Orthophosphate + Oxaloacetate <=> H2O + Phosphoenolpyruvate + CO2 (R00345, EC 4.1.1.31). Catalysed by phosphoenolpyruvate carboxylase: COO91_02470.
2) Oxaloacetate <=> (S)-Malate. (S)-Malate + NAD+ <=> Oxaloacetate + NADH + H+ (R00342, EC 1.1.1.37). Catalysed by malate dehydrogenase: COO91_04456.

## Reaction sequence 45
1) L-Proline <=> (S)-1-Pyrroline-5-carboxylate. L-Proline + Quinone <=> (S)-1-Pyrroline-5-carboxylate + Hydroquinone (R01253, EC 1.5.5.2). Catalysed by RHH-type transcriptional regulator, proline utilization regulon repressor / proline dehydrogenase / delta 1-pyrroline-5-carboxylate dehydrogenase: COO91_01507.
2) (S)-1-Pyrroline-5-carboxylate <=> L-Glutamate 5-semialdehyde. L-Glutamate 5-semialdehyde <=> (S)-1-Pyrroline-5-carboxylate + H2O (R03314). Non-enzymatic.
3) L-Glutamate 5-semialdehyde <=> L-Glutamate. L-Glutamate 5-semialdehyde + NADP+ + H2O <=> L-Glutamate + NADPH + H+ (R13148, EC 1.2.1.88). Catalysed by RHH-type transcriptional regulator, proline utilization regulon repressor / proline dehydrogenase / delta 1-pyrroline-5-carboxylate dehydrogenase: COO91_01507.

## Reaction sequence 46
1) GDP-mannose <=> GDP-4-dehydro-6-deoxy-D-mannose. GDP-mannose <=> GDP-4-dehydro-6-deoxy-D-mannose + H2O (R00888, EC 4.2.1.47). Catalysed by GDPmannose 4,6-dehydratase: COO91_05644, COO91_06406, COO91_06735.
2) GDP-4-dehydro-6-deoxy-D-mannose <=> GDP-L-fucose. GDP-L-fucose + NADP+ <=> GDP-4-dehydro-6-deoxy-D-mannose + NADPH + H+ (R05692, EC 1.1.1.271). Catalysed by GDP-L-fucose synthase: COO91_06734.

## Reaction sequence 47 (genes listed for only part of it)
1) Uroporphyrinogen III <=> Precorrin 2. 2 S-Adenosyl-L-methionine + Uroporphyrinogen III <=> 2 S-Adenosyl-L-homocysteine + Precorrin 2 (R03194, EC 2.1.1.107). Catalysed by uroporphyrin-III C-methyltransferase: COO91_06213; uroporphyrinogen III methyltransferase / synthase: COO91_06225.
2) Precorrin 2 <=> Sirohydrochlorin. Reaction R03947. No gene is listed for this step.
3) Sirohydrochlorin <=> Cobalt-sirohydrochlorin. Sirohydrochlorin + Cobalt ion <=> Cobalt-sirohydrochlorin + 2 H+ (R05807, EC 4.99.1.3). Catalysed by sirohydrochlorin cobaltochelatase: COO91_06212.
4) Cobalt-sirohydrochlorin <=> Cobalt-factor III. Cobalt-sirohydrochlorin + S-Adenosyl-L-methionine <=> Cobalt-factor III + S-Adenosyl-L-homocysteine (R05808, EC 2.1.1.151). Catalysed by precorrin-2/cobalt-factor-2 C20-methyltransferase: COO91_00302.
5) Cobalt-factor III <=> Cobalt-precorrin 4. S-Adenosyl-L-methionine + Cobalt-factor III + Reduced acceptor <=> S-Adenosyl-L-homocysteine + Cobalt-precorrin 4 + Acceptor (R11580, EC 2.1.1.272). Catalysed by cobalt-precorrin 5A hydrolase / cobalt-factor III methyltransferase / precorrin-3B C17-methyltransferase: COO91_00702.
6) Cobalt-precorrin 4 <=> Cobalt-precorrin 5A. Cobalt-precorrin 4 + S-Adenosyl-L-methionine <=> Cobalt-precorrin 5A + S-Adenosyl-L-homocysteine (R05810, EC 2.1.1.271). Catalysed by precorrin-4/cobalt-precorrin-4 C11-methyltransferase: COO91_04430.
7) Cobalt-precorrin 5A <=> Cobalt-precorrin 5B. Cobalt-precorrin 5A + H2O <=> Cobalt-precorrin 5B + Acetaldehyde (R07772, EC 3.7.1.12). Catalysed by cobalt-precorrin 5A hydrolase / cobalt-factor III methyltransferase / precorrin-3B C17-methyltransferase: COO91_00702.
8) Cobalt-precorrin 5B <=> Cobalt-precorrin 6. Cobalt-precorrin 5B + S-Adenosyl-L-methionine <=> Cobalt-precorrin 6 + S-Adenosyl-L-homocysteine (R07773, EC 2.1.1.195). Catalysed by cobalt-precorrin-5B (C1)-methyltransferase: COO91_07046.
9) Cobalt-precorrin 6 <=> Cobalt-dihydro-precorrin 6. Cobalt-precorrin 6 + NADH + H+ <=> Cobalt-dihydro-precorrin 6 + NAD+ (R05812, EC 1.3.1.106). Catalysed by precorrin-6A/cobalt-precorrin-6A reductase: COO91_00713.
10) Cobalt-dihydro-precorrin 6 <=> Cobalt-precorrin 7. Cobalt-dihydro-precorrin 6 + S-Adenosyl-L-methionine <=> Cobalt-precorrin 7 + S-Adenosyl-L-homocysteine + CO2 (R07774, EC 2.1.1.196). Catalysed by precorrin-6B C5,15-methyltransferase / cobalt-precorrin-6B C5,C15-methyltransferase: COO91_07185; cobalt-precorrin-6B (C15)-methyltransferase: COO91_02758.
11) Cobalt-precorrin 7 <=> Cobalt-precorrin 8. Cobalt-precorrin 7 + S-Adenosyl-L-methionine <=> Cobalt-precorrin 8 + S-Adenosyl-L-homocysteine (R07775, EC 2.1.1.289). Catalysed by precorrin-6B C5,15-methyltransferase / cobalt-precorrin-6B C5,C15-methyltransferase: COO91_07185.
12) Cobalt-precorrin 8 <=> Cobyrinate (R05814, EC 5.4.99.60). Catalysed by precorrin-8X/cobalt-precorrin-8 methylmutase: COO91_03588, COO91_04273.
13) Cobyrinate <=> Cob(II)yrinate a,c diamide. Cobyrinate + 2 L-Glutamine + 2 ATP + 2 H2O <=> Cob(II)yrinate a,c diamide + 2 L-Glutamate + 2 ADP + 2 Orthophosphate (R05815, EC 6.3.5.11). Catalysed by cobyrinic acid a,c-diamide synthase: COO91_04291.

## Reaction sequence 48 (genes listed for only part of it)
1) Acetyl-CoA + Oxaloacetate <=> Citrate. Reaction R00351 (COO91_02982), as in step 1 of reaction sequence 13.
2) Citrate <=> Isocitrate. Reaction R01325 (COO91_06234), as in step 2 of reaction sequence 13. Then: Reaction R01900 (COO91_06234), as in step 2 of reaction sequence 13. Alternatively: Reaction R01324 (COO91_06234), as in step 2 of reaction sequence 13.
3) Isocitrate <=> 2-Oxoglutarate. Reaction R01899 (COO91_02459), as in step 3 of reaction sequence 13. Then: Reaction R00268 (COO91_02459), as in step 3 of reaction sequence 13. Alternatively: Reaction R00267 (COO91_02459), as in step 3 of reaction sequence 13.
4) 2-Oxoglutarate + Enzyme N6-(lipoyl)lysine => [Dihydrolipoyllysine-residue succinyltransferase] S-succinyldihydrolipoyllysine. Reaction R00621 then R03316 or R01700. No gene is listed for this step.
5) [Dihydrolipoyllysine-residue succinyltransferase] S-succinyldihydrolipoyllysine => Succinyl-CoA + Enzyme N6-(dihydrolipoyl)lysine. Reaction R02570. No gene is listed for this step.
6) Enzyme N6-(dihydrolipoyl)lysine <=> Enzyme N6-(lipoyl)lysine. Reaction R07618 (COO91_06008), as in step 4 of reaction sequence 33.
7) Succinyl-CoA <=> Succinate. ATP + Succinate + CoA <=> ADP + Orthophosphate + Succinyl-CoA (R00405, EC 6.2.1.5). Catalysed by succinyl-CoA synthetase alpha subunit: COO91_00502; succinyl-CoA synthetase beta subunit: COO91_00503.
8) Succinate <=> Fumarate. Quinone + Succinate <=> Hydroquinone + Fumarate (R02164, EC 1.3.5.1). Catalysed by succinate dehydrogenase flavoprotein subunit: COO91_04673; succinate dehydrogenase iron-sulfur subunit: COO91_02875; succinate dehydrogenase cytochrome b subunit: COO91_06701.
9) Fumarate <=> (S)-Malate. Reaction R01082. No gene is listed for this step.
10) (S)-Malate <=> Oxaloacetate. Reaction R00342 (COO91_04456), as in step 2 of reaction sequence 44.

## Reaction sequence 49 (genes listed for only part of it)
1) GTP <=> Formamidopyrimidine nucleoside triphosphate. Reaction R00428 (COO91_03204), as in step 1 of reaction sequence 12.
2) Formamidopyrimidine nucleoside triphosphate <=> 2,5-Diaminopyrimidine nucleoside triphosphate. Reaction R05046 (COO91_03204), as in step 2 of reaction sequence 12.
3) 2,5-Diaminopyrimidine nucleoside triphosphate <=> 2,5-Diamino-6-(5'-triphosphoryl-3',4'-trihydroxy-2'-oxopentyl)-amino-4-oxopyrimidine. Reaction R05048 (COO91_03204), as in step 3 of reaction sequence 12.
4) 2,5-Diamino-6-(5'-triphosphoryl-3',4'-trihydroxy-2'-oxopentyl)-amino-4-oxopyrimidine <=> 7,8-Dihydroneopterin 3'-triphosphate. Reaction R04639 (COO91_03204), as in step 4 of reaction sequence 12.
5) 7,8-Dihydroneopterin 3'-triphosphate <=> Dihydroneopterin phosphate. Reaction R04638. No gene is listed for this step.
6) Dihydroneopterin phosphate <=> 7,8-Dihydroneopterin. Reaction R04621. No gene is listed for this step.
  Alternative to steps 5-6: 7,8-Dihydroneopterin 3'-triphosphate <=> 7,8-Dihydroneopterin. 7,8-Dihydroneopterin 3'-triphosphate + 3 H2O <=> 7,8-Dihydroneopterin + 3 Orthophosphate (R04620, EC 3.1.3.1). Catalysed by alkaline phosphatase D: COO91_00793, COO91_04108, COO91_06983, COO91_08686.
7) 7,8-Dihydroneopterin <=> 6-(Hydroxymethyl)-7,8-dihydropterin. 7,8-Dihydroneopterin <=> Glycolaldehyde + 6-(Hydroxymethyl)-7,8-dihydropterin (R03504, EC 4.1.2.25). Catalysed by 7,8-dihydroneopterin aldolase/epimerase/oxygenase: COO91_04402.
8) 6-(Hydroxymethyl)-7,8-dihydropterin <=> 6-Hydroxymethyl-7,8-dihydropterin diphosphate. ATP + 6-(Hydroxymethyl)-7,8-dihydropterin <=> AMP + 6-Hydroxymethyl-7,8-dihydropterin diphosphate (R03503, EC 2.7.6.3). Catalysed by 2-amino-4-hydroxy-6-hydroxymethyldihydropteridine diphosphokinase: COO91_08906.
9) From the product of step 7: 6-(Hydroxymethyl)-7,8-dihydropterin <=> Dihydropteroate. 6-(Hydroxymethyl)-7,8-dihydropterin + 4-Aminobenzoate <=> Dihydropteroate + H2O (R03066, EC 2.5.1.15). Catalysed by dihydropteroate synthase: COO91_06513.
10) From the product of step 8: 6-Hydroxymethyl-7,8-dihydropterin diphosphate <=> Dihydropteroate. 6-Hydroxymethyl-7,8-dihydropterin diphosphate + 4-Aminobenzoate <=> Diphosphate + Dihydropteroate (R03067, EC 2.5.1.15). Catalysed by dihydropteroate synthase: COO91_06513.
11) Dihydropteroate <=> Dihydrofolate. ATP + Dihydropteroate + L-Glutamate <=> ADP + Orthophosphate + Dihydrofolate (R02237, EC 6.3.2.12, 6.3.2.17). Catalysed by dihydrofolate synthase / folylpolyglutamate synthase: COO91_09002.
12) Dihydrofolate <=> Tetrahydrofolate. Reaction R00936 or R00939. No gene is listed for this step.

## Reaction sequence 50 (genes listed for only part of it)
1) Pyruvate <=> (S)-2-Acetolactate. (S)-2-Acetolactate + CO2 <=> 2 Pyruvate (R00226, EC 2.2.1.6). Catalysed by acetolactate synthase I/II/III large subunit: COO91_03172, COO91_07012; acetolactate synthase I/III small subunit: COO91_02511.
2) (S)-2-Acetolactate <=> 3-Hydroxy-3-methyl-2-oxobutanoic acid (R05071, EC 1.1.1.86). Catalysed by ketol-acid reductoisomerase: COO91_00136, COO91_05312.
3) 3-Hydroxy-3-methyl-2-oxobutanoic acid => (R)-2,3-Dihydroxy-3-methylbutanoate. (R)-2,3-Dihydroxy-3-methylbutanoate + NADP+ <=> 3-Hydroxy-3-methyl-2-oxobutanoic acid + NADPH + H+ (R04440, EC 1.1.1.86). Catalysed by ketol-acid reductoisomerase: COO91_00136, COO91_05312.
  Alternative to steps 2-3: (S)-2-Acetolactate => (R)-2,3-Dihydroxy-3-methylbutanoate. (R)-2,3-Dihydroxy-3-methylbutanoate + NADP+ <=> (S)-2-Acetolactate + NADPH + H+ (R04439, EC 1.1.1.86). Catalysed by ketol-acid reductoisomerase: COO91_00136, COO91_05312.
4) (R)-2,3-Dihydroxy-3-methylbutanoate <=> 3-Methyl-2-oxobutanoic acid. (R)-2,3-Dihydroxy-3-methylbutanoate <=> 3-Methyl-2-oxobutanoic acid + H2O (R04441, EC 4.2.1.9). Catalysed by dihydroxy-acid dehydratase: COO91_04635, COO91_05075.
5) 3-Methyl-2-oxobutanoic acid <=> L-Valine. Reaction R01214. No gene is listed for this step.
6) New starting compound: 2-Oxobutanoate <=> (S)-2-Aceto-2-hydroxybutanoate. Pyruvate + 2-Oxobutanoate <=> (S)-2-Aceto-2-hydroxybutanoate + CO2 (R08648, EC 2.2.1.6). Catalysed by acetolactate synthase I/II/III large subunit: COO91_03172, COO91_07012; acetolactate synthase I/III small subunit: COO91_02511.
7) (S)-2-Aceto-2-hydroxybutanoate <=> (R)-3-Hydroxy-3-methyl-2-oxopentanoate (R05069, EC 1.1.1.86). Catalysed by ketol-acid reductoisomerase: COO91_00136, COO91_05312.
8) (R)-3-Hydroxy-3-methyl-2-oxopentanoate => (R)-2,3-Dihydroxy-3-methylpentanoate. (R)-2,3-Dihydroxy-3-methylpentanoate + NADP+ <=> (R)-3-Hydroxy-3-methyl-2-oxopentanoate + NADPH + H+ (R05068, EC 1.1.1.86). Catalysed by ketol-acid reductoisomerase: COO91_00136, COO91_05312.
9) (R)-2,3-Dihydroxy-3-methylpentanoate <=> (S)-3-Methyl-2-oxopentanoic acid. (R)-2,3-Dihydroxy-3-methylpentanoate <=> (S)-3-Methyl-2-oxopentanoic acid + H2O (R05070, EC 4.2.1.9). Catalysed by dihydroxy-acid dehydratase: COO91_04635, COO91_05075.
10) (S)-3-Methyl-2-oxopentanoic acid <=> L-Isoleucine. Reaction R02199. No gene is listed for this step.

## Reaction sequence 51 (genes listed for only part of it)
1) 5-Phospho-alpha-D-ribose 1-diphosphate <=> 1-(5-Phospho-D-ribosyl)-ATP. 1-(5-Phospho-D-ribosyl)-ATP + Diphosphate <=> ATP + 5-Phospho-alpha-D-ribose 1-diphosphate (R01071, EC 2.4.2.17). Catalysed by ATP phosphoribosyltransferase: COO91_02537; ATP phosphoribosyltransferase regulatory subunit: COO91_05665.
2) 1-(5-Phospho-D-ribosyl)-ATP <=> Phosphoribosyl-AMP. 1-(5-Phospho-D-ribosyl)-ATP + H2O <=> Phosphoribosyl-AMP + Diphosphate (R04035, EC 3.6.1.31). Catalysed by phosphoribosyl-AMP cyclohydrolase / phosphoribosyl-ATP pyrophosphohydrolase: COO91_04212.
3) Phosphoribosyl-AMP <=> 5-(5-Phospho-D-ribosylaminoformimino)-1-(5-phosphoribosyl)-imidazole-4-carboxamide. Phosphoribosyl-AMP + H2O <=> 5-(5-Phospho-D-ribosylaminoformimino)-1-(5-phosphoribosyl)-imidazole-4-carboxamide (R04037, EC 3.5.4.19). Catalysed by phosphoribosyl-AMP cyclohydrolase / phosphoribosyl-ATP pyrophosphohydrolase: COO91_04212.
4) 5-(5-Phospho-D-ribosylaminoformimino)-1-(5-phosphoribosyl)-imidazole-4-carboxamide <=> N-(5'-Phospho-D-1'-ribulosylformimino)-5-amino-1-(5''-phospho-D-ribosyl)-4-imidazolecarboxamide (R04640, EC 5.3.1.16). Catalysed by phosphoribosylformimino-5-aminoimidazole carboxamide ribotide isomerase: COO91_06673.
5) N-(5'-Phospho-D-1'-ribulosylformimino)-5-amino-1-(5''-phospho-D-ribosyl)-4-imidazolecarboxamide <=> D-erythro-1-(Imidazol-4-yl)glycerol 3-phosphate. N-(5'-Phospho-D-1'-ribulosylformimino)-5-amino-1-(5''-phospho-D-ribosyl)-4-imidazolecarboxamide + L-Glutamine <=> D-erythro-1-(Imidazol-4-yl)glycerol 3-phosphate + 1-(5'-Phosphoribosyl)-5-amino-4-imidazolecarboxamide + L-Glutamate (R04558, EC 4.3.2.10). Catalysed by imidazole glycerol-phosphate synthase subunit HisF: COO91_06549; imidazole glycerol-phosphate synthase subunit HisH: COO91_04006.
6) D-erythro-1-(Imidazol-4-yl)glycerol 3-phosphate <=> 3-(Imidazol-4-yl)-2-oxopropyl phosphate. D-erythro-1-(Imidazol-4-yl)glycerol 3-phosphate <=> 3-(Imidazol-4-yl)-2-oxopropyl phosphate + H2O (R03457, EC 4.2.1.19). Catalysed by imidazoleglycerol-phosphate dehydratase: COO91_02426.
7) 3-(Imidazol-4-yl)-2-oxopropyl phosphate <=> L-Histidinol phosphate. L-Histidinol phosphate + 2-Oxoglutarate <=> 3-(Imidazol-4-yl)-2-oxopropyl phosphate + L-Glutamate (R03243, EC 2.6.1.9). Catalysed by histidinol-phosphate aminotransferase: COO91_02291, COO91_08701.
8) L-Histidinol phosphate <=> L-Histidinol. Reaction R03013. No gene is listed for this step.
9) L-Histidinol <=> L-Histidinal. L-Histidinol + NAD+ <=> L-Histidinal + NADH + H+ (R03012, EC 1.1.1.23). Catalysed by histidinol dehydrogenase: COO91_03989.
10) L-Histidinal <=> L-Histidine. L-Histidinal + H2O + NAD+ <=> L-Histidine + NADH + H+ (R01163, EC 1.1.1.23). Catalysed by histidinol dehydrogenase: COO91_03989.

## Reaction sequence 52 (genes listed for only part of it)
1) D-Ribulose 1,5-bisphosphate <=> 2-Phosphoglycolate + 3-Phospho-D-glycerate. D-Ribulose 1,5-bisphosphate + Oxygen <=> 3-Phospho-D-glycerate + 2-Phosphoglycolate (R03140, EC 4.1.1.39). Catalysed by ribulose-bisphosphate carboxylase large chain: COO91_05985; ribulose-bisphosphate carboxylase small chain: COO91_05983.
2) 2-Phosphoglycolate <=> Glycolate. 2-Phosphoglycolate + H2O <=> Glycolate + Orthophosphate (R01334, EC 3.1.3.18). Catalysed by phosphoglycolate phosphatase: COO91_01835, COO91_03853.
3) Glycolate + Oxygen <=> Glyoxylate + Hydrogen peroxide (R00475, EC 1.1.3.15). Catalysed by glycolate dehydrogenase FAD-linked subunit: COO91_02579; glycolate dehydrogenase FAD-binding subunit: COO91_05399; glycolate dehydrogenase iron-sulfur subunit: COO91_05398.
4) Hydrogen peroxide => Oxygen. 2 Hydrogen peroxide <=> Oxygen + 2 H2O (R00009, EC 1.11.1.6). Catalysed by catalase: COO91_00221, COO91_05865.
5) From the product of step 3: Glyoxylate + L-Glutamate <=> 2-Oxoglutarate + Glycine. Glycine + 2-Oxoglutarate <=> Glyoxylate + L-Glutamate (R00372, EC 2.6.1.44). Catalysed by alanine-glyoxylate transaminase / serine-glyoxylate transaminase / serine-pyruvate transaminase: COO91_03061.
  Alternative to step 5: Glyoxylate <=> Glycine. L-Alanine + Glyoxylate <=> Pyruvate + Glycine (R00369, EC 2.6.1.44). Catalysed by alanine-glyoxylate transaminase / serine-glyoxylate transaminase / serine-pyruvate transaminase: COO91_03061.
6) Glycine <=> L-Serine. 5,10-Methylenetetrahydrofolate + Glycine + H2O <=> Tetrahydrofolate + L-Serine (R00945, EC 2.1.2.1). Catalysed by glycine hydroxymethyltransferase: COO91_02661.
7) L-Serine + Glyoxylate <=> Hydroxypyruvate + Glycine (R00588, EC 2.6.1.45). Catalysed by alanine-glyoxylate transaminase / serine-glyoxylate transaminase / serine-pyruvate transaminase: COO91_03061.
8) Hydroxypyruvate <=> D-Glycerate. Reaction R01388 or R01392. No gene is listed for this step.
9) D-Glycerate <=> 3-Phospho-D-glycerate. ATP + D-Glycerate <=> ADP + 3-Phospho-D-glycerate (R01514, EC 2.7.1.31). Catalysed by D-glycerate 3-kinase: COO91_07207.
10) From the product of step 7: Glycine <=> Ammonia. Reaction R01221 (COO91_03924, COO91_06008, COO91_03921, COO91_03922), as in step 4 of reaction sequence 29.

## Reaction sequence 53 (genes listed for only part of it)
1) Uroporphyrinogen III <=> Precorrin 2. Reaction R03194 (COO91_06213, COO91_06225), as in step 1 of reaction sequence 47.
2) Precorrin 2 <=> Precorrin 3A. S-Adenosyl-L-methionine + Precorrin 2 <=> S-Adenosyl-L-homocysteine + Precorrin 3A + H+ (R03948, EC 2.1.1.130). Catalysed by precorrin-2/cobalt-factor-2 C20-methyltransferase: COO91_00302.
3) Precorrin 3A <=> Precorrin 3B. Reaction R05217. No gene is listed for this step.
4) Precorrin 3B <=> Precorrin 4. S-Adenosyl-L-methionine + Precorrin 3B <=> S-Adenosyl-L-homocysteine + Precorrin 4 (R05180, EC 2.1.1.131). Catalysed by cobalt-precorrin 5A hydrolase / cobalt-factor III methyltransferase / precorrin-3B C17-methyltransferase: COO91_00702.
5) Precorrin 4 <=> Precorrin 5. S-Adenosyl-L-methionine + Precorrin 4 <=> S-Adenosyl-L-homocysteine + Precorrin 5 (R05181, EC 2.1.1.133). Catalysed by precorrin-4/cobalt-precorrin-4 C11-methyltransferase: COO91_04430.
6) Precorrin 5 <=> Precorrin 6X. Reaction R05219. No gene is listed for this step.
7) Precorrin 6X <=> Precorrin 6Y. Precorrin 6Y + NADP+ <=> Precorrin 6X + NADPH + H+ (R05150, EC 1.3.1.54). Catalysed by precorrin-6A/cobalt-precorrin-6A reductase: COO91_00713.
8) Precorrin 6Y <=> Precorrin 8X. 2 S-Adenosyl-L-methionine + Precorrin 6Y <=> 2 S-Adenosyl-L-homocysteine + Precorrin 8X + CO2 (R05149, EC 2.1.1.132). Catalysed by precorrin-6B C5,15-methyltransferase / cobalt-precorrin-6B C5,C15-methyltransferase: COO91_07185.
9) Precorrin 8X <=> Hydrogenobyrinate (R05177, EC 5.4.99.61). Catalysed by precorrin-8X/cobalt-precorrin-8 methylmutase: COO91_03588, COO91_04273.
10) Hydrogenobyrinate <=> Hydrogenobyrinate a,c diamide. Hydrogenobyrinate + 2 L-Glutamine + 2 ATP + 2 H2O <=> Hydrogenobyrinate a,c diamide + 2 Orthophosphate + 2 L-Glutamate + 2 ADP (R05224, EC 6.3.5.9). Catalysed by cobyrinic acid a,c-diamide synthase: COO91_04291.
11) Hydrogenobyrinate a,c diamide <=> Cob(II)yrinate a,c diamide. Hydrogenobyrinate a,c diamide + Cobalt ion + ATP + H2O <=> Cob(II)yrinate a,c diamide + Orthophosphate + ADP + H+ (R05227, EC 6.6.1.2). Catalysed by cobaltochelatase CobN: COO91_00565.

## Reaction sequence 54 (genes listed for only part of it)
1) GTP <=> 2,5-Diamino-6-(5-phospho-D-ribosylamino)pyrimidin-4(3H)-one. GTP + 4 H2O <=> Formate + 2,5-Diamino-6-(5-phospho-D-ribosylamino)pyrimidin-4(3H)-one + 2 Orthophosphate (R00425, EC 3.5.4.25). Catalysed by 3,4-dihydroxy 2-butanone 4-phosphate synthase / GTP cyclohydrolase II: COO91_04889.
2) 2,5-Diamino-6-(5-phospho-D-ribosylamino)pyrimidin-4(3H)-one <=> 5-Amino-6-(5'-phosphoribosylamino)uracil. 2,5-Diamino-6-(5-phospho-D-ribosylamino)pyrimidin-4(3H)-one + H2O <=> 5-Amino-6-(5'-phosphoribosylamino)uracil + Ammonia (R03459, EC 3.5.4.26). Catalysed by diaminohydroxyphosphoribosylaminopyrimidine deaminase / 5-amino-6-(5-phosphoribosylamino)uracil reductase: COO91_05351.
3) 5-Amino-6-(5'-phosphoribosylamino)uracil <=> 5-Amino-6-(5'-phospho-D-ribitylamino)uracil. 5-Amino-6-(5'-phospho-D-ribitylamino)uracil + NADP+ <=> 5-Amino-6-(5'-phosphoribosylamino)uracil + NADPH + H+ (R03458, EC 1.1.1.193). Catalysed by diaminohydroxyphosphoribosylaminopyrimidine deaminase / 5-amino-6-(5-phosphoribosylamino)uracil reductase: COO91_05351.
4) 5-Amino-6-(5'-phospho-D-ribitylamino)uracil <=> 5-Amino-6-(1-D-ribitylamino)uracil. Reaction R07280. No gene is listed for this step.
5) New starting compound: D-Ribulose 5-phosphate <=> L-3,4-Dihydroxybutan-2-one 4-phosphate. D-Ribulose 5-phosphate <=> L-3,4-Dihydroxybutan-2-one 4-phosphate + Formate (R07281, EC 4.1.99.12). Catalysed by 3,4-dihydroxy 2-butanone 4-phosphate synthase / GTP cyclohydrolase II: COO91_04889.
6) 5-Amino-6-(1-D-ribitylamino)uracil + L-3,4-Dihydroxybutan-2-one 4-phosphate <=> 6,7-Dimethyl-8-(D-ribityl)lumazine. 5-Amino-6-(1-D-ribitylamino)uracil + L-3,4-Dihydroxybutan-2-one 4-phosphate <=> 6,7-Dimethyl-8-(D-ribityl)lumazine + 2 H2O + Orthophosphate (R04457, EC 2.5.1.78). Catalysed by 6,7-dimethyl-8-ribityllumazine synthase: COO91_06979.
7) 6,7-Dimethyl-8-(D-ribityl)lumazine <=> Riboflavin. 2 6,7-Dimethyl-8-(D-ribityl)lumazine <=> Riboflavin + 5-Amino-6-(1-D-ribitylamino)uracil (R00066, EC 2.5.1.9). Catalysed by riboflavin synthase: COO91_06664.

The pathway described above: Metabolic pathways - Nostoc flagelliforme
KEGG pathway nfl01100
